Cardiolipin Biosynthesis CL(18:2(9Z,12Z)/18:1(9Z)/20:4(5Z,8Z,11Z,14Z)/22:5(7Z,10Z,13Z,16Z,19Z)) (SMP0217520)

Organism: Homo sapiens
Category: Metabolic

Description:
Cardiolipin (CL) is an important component of the inner mitochondrial membrane where it constitutes about 20% of the total lipid composition. It is essential for the optimal function of numerous enzymes that are involved in mitochondrial energy metabolism (Wikipedia). Cardiolipin biosynthesis occurs mainly in the mitochondria, but there also exists an alternative synthesis route for CDP-diacylglycerol that takes place in the endoplasmic reticulum. This second route may supplement this pathway. All membrane-localized enzymes are coloured dark green in the image. First, dihydroxyacetone phosphate (or glycerone phosphate) from glycolysis is used by the cytosolic enzyme glycerol-3-phosphate dehydrogenase [NAD(+)] to synthesize sn-glycerol 3-phosphate. Second, the mitochondrial outer membrane enzyme glycerol-3-phosphate acyltransferase esterifies an acyl-group to the sn-1 position of sn-glycerol 3-phosphate to form 1-acyl-sn-glycerol 3-phosphate (lysophosphatidic acid or LPA). Third, the enzyme 1-acyl-sn-glycerol-3-phosphate acyltransferase converts LPA into phosphatidic acid (PA or 1,2-diacyl-sn-glycerol 3-phosphate) by esterifying an acyl-group to the sn-2 position of the glycerol backbone. PA is then transferred to the inner mitochondrial membrane to continue cardiolipin synthesis. Fourth, magnesium-dependent phosphatidate cytidylyltransferase catalyzes the conversion of PA into CDP-diacylglycerol. Fifth, CDP-diacylglycerol--glycerol-3-phosphate 3-phosphatidyltransferase synthesizes phosphatidylglycerophosphate (PGP). Sixth, phosphatidylglycerophosphatase and protein-tyrosine phosphatase dephosphorylates PGP to form phosphatidylglycerol (PG). Last, cardiolipin synthase catalyzes the synthesis of cardiolipin by transferring a phosphatidyl group from a second CDP-diacylglycerol to PG. It requires a divalent metal cation cofactor.

References:
PMID 16678169, PMID 21173190, PMID 22409430, PMID 16460752, PMID 24549054, PMID 7772607, PMID 14702039, PMID 17974005